One subsystem of Gut microbiome atlas model msp_0207, a genome-scale metabolic model of [Roseburia] sp. CAG:380 (metagenomic species pangenome msp_0207): 18 reactions.
The model file names no subsystems; reactions are grouped by the subsystem or pathway that their identifiers have in BiGG, VMH, KEGG or MetaCyc, so a group may be only a fragment of its pathway.

reaction | equation | compartment | EC | gene rule | PMID
UDPglucose:NAD+ oxidoreductase | H2O + 2 NAD + UDP-glucose → 2 NADH + 3 H+ + UDPglucuronate | cytosol | 1.1.1.22 | - | -
D-xylose:NADP+ 1-oxidoreductase | NADP + Xylose ⇌ NADPH + H+ + D-Xylonolactone | cytosol | 1.1.1.179 | - | -
D-Xylonolactone lactonohydrolase | H2O + D-Xylonolactone → H+ + D-Xylonate | cytosol | 3.1.1.68 | - | -
D-Ribitol-5-phosphate:NADP+ 2-oxidoreductase | NADP + Ribitol 5-phosphate ⇌ NADPH + H+ + D-Ribulose5-phosphate | cytosol | 1.1.1.137 | - | -
D-Altronate hydro-lyase | D-Altronate → H2O + 2-keto-3-deoxygluconate | cytosol | 4.2.1.7 | - | -
ATP:D-xylulose 5-phosphotransferase | ATP + D-Lyxulose → ADP + D-Xylulose5-phosphate | cytosol | 2.7.1.17 | - | -
L-ribulose-5-phosphate 4-epimerase | L-ribulose-5-phosphate ⇌ D-Xylulose5-phosphate | cytosol | 5.1.3.4 | - | -
Xylitol:NAD+ 2-oxidoreductase (D-xylulose-forming) | NADH + H+ + D-Lyxulose → NAD + Xylitol | cytosol | 1.1.1.9 | - | -
ATP:L-rhamnulose 1-phosphotransferase | ATP + L-Lyxulose ⇌ ADP + L-Xylulose 1-phosphate | cytosol | 2.7.1.5 | - | -
ATP:L-ribulose 5-phosphotransferase | ATP + L-Ribulose → ADP + L-ribulose-5-phosphate | cytosol | 2.7.1.16 | - | -
D-Altronate:NAD+ 3-oxidoreductase | NAD + D-Altronate ⇌ NADH + H+ + D-Tagaturonate | cytosol | 1.1.1.58 | - | -
CTP:D-ribitol-5-phosphate cytidylyltransferase | CTP + Ribitol 5-phosphate ⇌ PPi + CDP-ribitol | cytosol | 2.7.7.40 | - | -
D-mannonate hydro-lyase | D-Mannonate → H2O + 2-keto-3-deoxygluconate | cytosol | 4.2.1.8 | - | -
D-arabinitol:NADP+ oxidoreductase | NADPH + H+ + D-Lyxulose → NADP + D-Lyxitol | cytosol | 1.1.1.287 | - | -
D-arabinitol:NADP+ oxidoreductase | NADP + D-Lyxitol ⇌ NADPH + H+ + D-Ribulose | cytosol | 1.1.1.287 | - | -
ATP:D-ribulose 5-phosphotransferase | ATP + D-Ribulose → ADP + D-Ribulose5-phosphate | cytosol | 2.7.1.16, 2.7.1.47 | - | -
rxn05122 | H2O + Digalacturonate → 2 D-Galacturonate | cytosol | 3.2.1.67 | - | -
beta-D-Glucuronoside glucuronosohydrolase | H2O + Glucuronide → Alcohol + Glucuronate | cytosol | 3.2.1.31 | - | -

Subsystem: Pentose and glucuronate interconversions